# Biosynthesis of amino acids - Luteibacter flocculans
KEGG pathway lfl01230
Organism: Luteibacter flocculans (Prokaryotes > Bacteria > other Gammaproteobacteria > Luteibacter)
Projected from a reference pathway through KEGG orthologs, so not all of it need apply to this organism.
Class: Pathway map

Valine/isoleucine biosynthesis, pyruvate => valine / 2-oxobutanoate => isoleucine (module M00019, complete in this genome):
Step 1: Pyruvate => (S)-2-Acetolactate. (S)-2-Acetolactate + CO2 <=> 2 Pyruvate (R00226, EC 2.2.1.6). Catalysed by acetolactate synthase I/II/III large subunit: ilvB (IM816_01135); acetolactate synthase I/III small subunit: ilvN (IM816_01130).
Step 2: (S)-2-Acetolactate <=> 3-Hydroxy-3-methyl-2-oxobutanoic acid (R05071, EC 1.1.1.86). Catalysed by ketol-acid reductoisomerase: ilvC (IM816_01140).
Step 3: 3-Hydroxy-3-methyl-2-oxobutanoic acid => (R)-2,3-Dihydroxy-3-methylbutanoate. (R)-2,3-Dihydroxy-3-methylbutanoate + NADP+ <=> 3-Hydroxy-3-methyl-2-oxobutanoic acid + NADPH + H+ (R04440, EC 1.1.1.86). Catalysed by ketol-acid reductoisomerase: ilvC.
* Alternative to steps 2-3: (S)-2-Acetolactate => (R)-2,3-Dihydroxy-3-methylbutanoate. (R)-2,3-Dihydroxy-3-methylbutanoate + NADP+ <=> (S)-2-Acetolactate + NADPH + H+ (R04439, EC 1.1.1.86). Catalysed by ketol-acid reductoisomerase: ilvC.
Step 4: (R)-2,3-Dihydroxy-3-methylbutanoate => 3-Methyl-2-oxobutanoic acid. (R)-2,3-Dihydroxy-3-methylbutanoate <=> 3-Methyl-2-oxobutanoic acid + H2O (R04441, EC 4.2.1.9). Catalysed by dihydroxy-acid dehydratase: ilvD (IM816_01145).
Step 5: 3-Methyl-2-oxobutanoic acid <=> L-Valine. L-Valine + 2-Oxoglutarate <=> 3-Methyl-2-oxobutanoic acid + L-Glutamate (R01214, EC 2.6.1.42). Catalysed by branched-chain amino acid aminotransferase: IM816_01165, IM816_15645.
Step 6: New starting compound: 2-Oxobutanoate => (S)-2-Aceto-2-hydroxybutanoate. Pyruvate + 2-Oxobutanoate <=> (S)-2-Aceto-2-hydroxybutanoate + CO2 (R08648, EC 2.2.1.6). Catalysed by acetolactate synthase I/II/III large subunit: ilvB; acetolactate synthase I/III small subunit: ilvN.
Step 7: (S)-2-Aceto-2-hydroxybutanoate <=> (R)-3-Hydroxy-3-methyl-2-oxopentanoate (R05069, EC 1.1.1.86). Catalysed by ketol-acid reductoisomerase: ilvC.
Step 8: (R)-3-Hydroxy-3-methyl-2-oxopentanoate => (R)-2,3-Dihydroxy-3-methylpentanoate. (R)-2,3-Dihydroxy-3-methylpentanoate + NADP+ <=> (R)-3-Hydroxy-3-methyl-2-oxopentanoate + NADPH + H+ (R05068, EC 1.1.1.86). Catalysed by ketol-acid reductoisomerase: ilvC.
Step 9: (R)-2,3-Dihydroxy-3-methylpentanoate => (S)-3-Methyl-2-oxopentanoic acid. (R)-2,3-Dihydroxy-3-methylpentanoate <=> (S)-3-Methyl-2-oxopentanoic acid + H2O (R05070, EC 4.2.1.9). Catalysed by dihydroxy-acid dehydratase: ilvD.
Step 10: (S)-3-Methyl-2-oxopentanoic acid <=> L-Isoleucine. L-Isoleucine + 2-Oxoglutarate <=> (S)-3-Methyl-2-oxopentanoic acid + L-Glutamate (R02199, EC 2.6.1.42). Catalysed by branched-chain amino acid aminotransferase: IM816_01165, IM816_15645.

Lysine biosynthesis, succinyl-DAP pathway, aspartate => lysine (module M00016, complete in this genome):
Step 1: L-Aspartate => 4-Phospho-L-aspartate. ATP + L-Aspartate <=> ADP + 4-Phospho-L-aspartate (R00480, EC 2.7.2.4). Catalysed by bifunctional diaminopimelate decarboxylase / aspartate kinase: IM816_03470.
Step 2: 4-Phospho-L-aspartate => L-Aspartate 4-semialdehyde. L-Aspartate 4-semialdehyde + Orthophosphate + NADP+ <=> 4-Phospho-L-aspartate + NADPH + H+ (R02291, EC 1.2.1.11). Catalysed by aspartate-semialdehyde dehydrogenase: IM816_06725.
Step 3: L-Aspartate 4-semialdehyde => (2S,4S)-4-Hydroxy-2,3,4,5-tetrahydrodipicolinate. L-Aspartate 4-semialdehyde + Pyruvate <=> (2S,4S)-4-Hydroxy-2,3,4,5-tetrahydrodipicolinate + H2O (R10147, EC 4.3.3.7). Catalysed by 4-hydroxy-tetrahydrodipicolinate synthase: IM816_11690.
Step 4: (2S,4S)-4-Hydroxy-2,3,4,5-tetrahydrodipicolinate => 2,3,4,5-Tetrahydrodipicolinate. 2,3,4,5-Tetrahydrodipicolinate + NAD+ + H2O <=> (2S,4S)-4-Hydroxy-2,3,4,5-tetrahydrodipicolinate + NADH + H+ (R04198, EC 1.17.1.8). Catalysed by 4-hydroxy-tetrahydrodipicolinate reductase: IM816_10450. Alternatively: 2,3,4,5-Tetrahydrodipicolinate + NADP+ + H2O <=> (2S,4S)-4-Hydroxy-2,3,4,5-tetrahydrodipicolinate + NADPH + H+ (R04199, EC 1.17.1.8). Catalysed by 4-hydroxy-tetrahydrodipicolinate reductase: IM816_10450.
Step 5: 2,3,4,5-Tetrahydrodipicolinate => N-Succinyl-2-L-amino-6-oxoheptanedioate. Succinyl-CoA + 2,3,4,5-Tetrahydrodipicolinate + H2O <=> CoA + N-Succinyl-2-L-amino-6-oxoheptanedioate (R04365, EC 2.3.1.117). Catalysed by 2,3,4,5-tetrahydropyridine-2,6-dicarboxylate N-succinyltransferase: dapD (IM816_13650).
Step 6: N-Succinyl-2-L-amino-6-oxoheptanedioate => N-Succinyl-LL-2,6-diaminoheptanedioate. N-Succinyl-LL-2,6-diaminoheptanedioate + 2-Oxoglutarate <=> N-Succinyl-2-L-amino-6-oxoheptanedioate + L-Glutamate (R04475, EC 2.6.1.17). Catalysed by acetylornithine/N-succinyldiaminopimelate aminotransferase: IM816_15875.
Step 7: N-Succinyl-LL-2,6-diaminoheptanedioate => LL-2,6-Diaminoheptanedioate. N-Succinyl-LL-2,6-diaminoheptanedioate + H2O <=> Succinate + LL-2,6-Diaminoheptanedioate (R02734, EC 3.5.1.18). Catalysed by succinyl-diaminopimelate desuccinylase: dapE (IM816_13640).
Step 8: LL-2,6-Diaminoheptanedioate <=> meso-2,6-Diaminoheptanedioate (R02735, EC 5.1.1.7). Catalysed by diaminopimelate epimerase: IM816_00120.
Step 9: meso-2,6-Diaminoheptanedioate => L-Lysine. meso-2,6-Diaminoheptanedioate <=> L-Lysine + CO2 (R00451, EC 4.1.1.20). Catalysed by bifunctional diaminopimelate decarboxylase / aspartate kinase: IM816_03470.

Histidine biosynthesis, PRPP => histidine (module M00026, complete in this genome):
Step 1: 5-Phospho-alpha-D-ribose 1-diphosphate => 1-(5-Phospho-D-ribosyl)-ATP. 1-(5-Phospho-D-ribosyl)-ATP + Diphosphate <=> ATP + 5-Phospho-alpha-D-ribose 1-diphosphate (R01071, EC 2.4.2.17). Catalysed by ATP phosphoribosyltransferase: IM816_05455.
Step 2: 1-(5-Phospho-D-ribosyl)-ATP => Phosphoribosyl-AMP. 1-(5-Phospho-D-ribosyl)-ATP + H2O <=> Phosphoribosyl-AMP + Diphosphate (R04035, EC 3.6.1.31). Catalysed by phosphoribosyl-AMP cyclohydrolase / phosphoribosyl-ATP pyrophosphohydrolase: IM816_05490.
Step 3: Phosphoribosyl-AMP => 5-(5-Phospho-D-ribosylaminoformimino)-1-(5-phosphoribosyl)-imidazole-4-carboxamide. Phosphoribosyl-AMP + H2O <=> 5-(5-Phospho-D-ribosylaminoformimino)-1-(5-phosphoribosyl)-imidazole-4-carboxamide (R04037, EC 3.5.4.19). Catalysed by phosphoribosyl-AMP cyclohydrolase / phosphoribosyl-ATP pyrophosphohydrolase: IM816_05490.
Step 4: 5-(5-Phospho-D-ribosylaminoformimino)-1-(5-phosphoribosyl)-imidazole-4-carboxamide <=> N-(5'-Phospho-D-1'-ribulosylformimino)-5-amino-1-(5''-phospho-D-ribosyl)-4-imidazolecarboxamide (R04640, EC 5.3.1.16). Catalysed by phosphoribosylformimino-5-aminoimidazole carboxamide ribotide isomerase: hisA (IM816_05480).
Step 5: N-(5'-Phospho-D-1'-ribulosylformimino)-5-amino-1-(5''-phospho-D-ribosyl)-4-imidazolecarboxamide => D-erythro-1-(Imidazol-4-yl)glycerol 3-phosphate. N-(5'-Phospho-D-1'-ribulosylformimino)-5-amino-1-(5''-phospho-D-ribosyl)-4-imidazolecarboxamide + L-Glutamine <=> D-erythro-1-(Imidazol-4-yl)glycerol 3-phosphate + 1-(5'-Phosphoribosyl)-5-amino-4-imidazolecarboxamide + L-Glutamate (R04558, EC 4.3.2.10). Catalysed by imidazole glycerol-phosphate synthase subunit HisF: hisF (IM816_05485); imidazole glycerol-phosphate synthase subunit HisH: hisH (IM816_05475).
Step 6: D-erythro-1-(Imidazol-4-yl)glycerol 3-phosphate => 3-(Imidazol-4-yl)-2-oxopropyl phosphate. D-erythro-1-(Imidazol-4-yl)glycerol 3-phosphate <=> 3-(Imidazol-4-yl)-2-oxopropyl phosphate + H2O (R03457, EC 4.2.1.19). Catalysed by imidazoleglycerol-phosphate dehydratase / histidinol-phosphatase: hisB (IM816_05470).
Step 7: 3-(Imidazol-4-yl)-2-oxopropyl phosphate => L-Histidinol phosphate. L-Histidinol phosphate + 2-Oxoglutarate <=> 3-(Imidazol-4-yl)-2-oxopropyl phosphate + L-Glutamate (R03243, EC 2.6.1.9). Catalysed by histidinol-phosphate aminotransferase: hisC (IM816_05465), IM816_05590.
Step 8: L-Histidinol phosphate => L-Histidinol. L-Histidinol phosphate + H2O <=> L-Histidinol + Orthophosphate (R03013, EC 3.1.3.15). Catalysed by imidazoleglycerol-phosphate dehydratase / histidinol-phosphatase: hisB; histidinol-phosphatase: IM816_03410, hisN (IM816_06690).
Step 9: L-Histidinol => L-Histidinal. L-Histidinol + NAD+ <=> L-Histidinal + NADH + H+ (R03012, EC 1.1.1.23). Catalysed by histidinol dehydrogenase: hisD (IM816_05460).
Step 10: L-Histidinal => L-Histidine. L-Histidinal + H2O + NAD+ <=> L-Histidine + NADH + H+ (R01163, EC 1.1.1.23). Catalysed by histidinol dehydrogenase: hisD.

Shikimate pathway, phosphoenolpyruvate + erythrose-4P => chorismate (module M00022, complete in this genome):
Step 1: Phosphoenolpyruvate + D-Erythrose 4-phosphate => 2-Dehydro-3-deoxy-D-arabino-heptonate 7-phosphate. Phosphoenolpyruvate + D-Erythrose 4-phosphate + H2O <=> 2-Dehydro-3-deoxy-D-arabino-heptonate 7-phosphate + Orthophosphate (R01826, EC 2.5.1.54). Catalysed by 3-deoxy-7-phosphoheptulonate synthase: IM816_03980.
Step 2: 2-Dehydro-3-deoxy-D-arabino-heptonate 7-phosphate => 3-Dehydroquinate. 2-Dehydro-3-deoxy-D-arabino-heptonate 7-phosphate <=> 3-Dehydroquinate + Orthophosphate (R03083, EC 4.2.3.4). Catalysed by 3-dehydroquinate synthase: IM816_04590.
Step 3: 3-Dehydroquinate => 3-Dehydroshikimate. 3-Dehydroquinate <=> 3-Dehydroshikimate + H2O (R03084, EC 4.2.1.10). Catalysed by 3-dehydroquinate dehydratase II: aroQ (IM816_16195).
Step 4: 3-Dehydroshikimate => Shikimate. Shikimate + NADP+ <=> 3-Dehydroshikimate + NADPH + H+ (R02413, EC 1.1.1.25). Catalysed by shikimate dehydrogenase: aroE (IM816_00145).
Step 5: Shikimate => Shikimate 3-phosphate. ATP + Shikimate <=> ADP + Shikimate 3-phosphate (R02412, EC 2.7.1.71). Catalysed by shikimate kinase: IM816_04595.
Step 6: Shikimate 3-phosphate => 5-O-(1-Carboxyvinyl)-3-phosphoshikimate. Phosphoenolpyruvate + Shikimate 3-phosphate <=> Orthophosphate + 5-O-(1-Carboxyvinyl)-3-phosphoshikimate (R03460, EC 2.5.1.19). Catalysed by 3-phosphoshikimate 1-carboxyvinyltransferase: aroA (IM816_05595).
Step 7: 5-O-(1-Carboxyvinyl)-3-phosphoshikimate => Chorismate. 5-O-(1-Carboxyvinyl)-3-phosphoshikimate <=> Chorismate + Orthophosphate (R01714, EC 4.2.3.5). Catalysed by chorismate synthase: aroC (IM816_06715).

Tryptophan biosynthesis, chorismate => tryptophan (module M00023, complete in this genome):
Step 1: Chorismate => Anthranilate. Chorismate + Ammonia <=> Anthranilate + Pyruvate + H2O (R00985, EC 4.1.3.27). Catalysed by anthranilate synthase component I: IM816_02475; anthranilate synthase component II: IM816_16600. Alternatively: Chorismate + L-Glutamine <=> Anthranilate + Pyruvate + L-Glutamate (R00986, EC 4.1.3.27). Catalysed by anthranilate synthase component I: IM816_02475; anthranilate synthase component II: IM816_16600.
Step 2: Anthranilate => N-(5-Phospho-D-ribosyl)anthranilate. N-(5-Phospho-D-ribosyl)anthranilate + Diphosphate <=> Anthranilate + 5-Phospho-alpha-D-ribose 1-diphosphate (R01073, EC 2.4.2.18). Catalysed by anthranilate phosphoribosyltransferase: trpD (IM816_16595).
Step 3: N-(5-Phospho-D-ribosyl)anthranilate <=> 1-(2-Carboxyphenylamino)-1-deoxy-D-ribulose 5-phosphate (R03509, EC 5.3.1.24). Catalysed by phosphoribosylanthranilate isomerase: IM816_06745.
Step 4: 1-(2-Carboxyphenylamino)-1-deoxy-D-ribulose 5-phosphate => Indoleglycerol phosphate. 1-(2-Carboxyphenylamino)-1-deoxy-D-ribulose 5-phosphate <=> Indoleglycerol phosphate + CO2 + H2O (R03508, EC 4.1.1.48). Catalysed by indole-3-glycerol phosphate synthase: trpC (IM816_16590).
Step 5: Indoleglycerol phosphate => L-Tryptophan. L-Serine + Indoleglycerol phosphate <=> L-Tryptophan + D-Glyceraldehyde 3-phosphate + H2O (R02722, EC 4.2.1.20). Catalysed by tryptophan synthase alpha chain: IM816_06755; tryptophan synthase beta chain: trpB (IM816_06750).

Glycolysis, core module involving three-carbon compounds (module M00002, complete in this genome):
Step 1: Glycerone phosphate <=> D-Glyceraldehyde 3-phosphate. D-Glyceraldehyde 3-phosphate <=> Glycerone phosphate (R01015, EC 5.3.1.1). Catalysed by triosephosphate isomerase (TIM): IM816_07145.
Step 2: D-Glyceraldehyde 3-phosphate <=> 3-Phospho-D-glyceroyl phosphate. D-Glyceraldehyde 3-phosphate + Orthophosphate + NAD+ <=> 3-Phospho-D-glyceroyl phosphate + NADH + H+ (R01061, EC 1.2.1.12). Catalysed by glyceraldehyde 3-phosphate dehydrogenase (phosphorylating): gap (IM816_14640).
Step 3: 3-Phospho-D-glyceroyl phosphate <=> 3-Phospho-D-glycerate. ATP + 3-Phospho-D-glycerate <=> ADP + 3-Phospho-D-glyceroyl phosphate (R01512, EC 2.7.2.3). Catalysed by phosphoglycerate kinase: IM816_14580.
Step 4: 3-Phospho-D-glycerate <=> 2-Phospho-D-glycerate. 2-Phospho-D-glycerate <=> 3-Phospho-D-glycerate (R01518, EC 5.4.2.11). Catalysed by 2,3-bisphosphoglycerate-dependent phosphoglycerate mutase: gpmA (IM816_17380).
Step 5: 2-Phospho-D-glycerate <=> Phosphoenolpyruvate. 2-Phospho-D-glycerate <=> Phosphoenolpyruvate + H2O (R00658, EC 4.2.1.11). Catalysed by enolase 1/2/3: eno (IM816_11580).
Step 6: Phosphoenolpyruvate => Pyruvate. ATP + Pyruvate <=> ADP + Phosphoenolpyruvate (R00200, EC 2.7.1.40). Catalysed by pyruvate kinase: pyk (IM816_14630).

Threonine biosynthesis, aspartate => homoserine => threonine (module M00018, complete in this genome):
Step 1: L-Aspartate => 4-Phospho-L-aspartate. Reaction R00480 (IM816_03470), as in step 1 of module M00016.
Step 2: 4-Phospho-L-aspartate => L-Aspartate 4-semialdehyde. Reaction R02291 (IM816_06725), as in step 2 of module M00016.
Step 3: L-Aspartate 4-semialdehyde => L-Homoserine. L-Homoserine + NAD+ <=> L-Aspartate 4-semialdehyde + NADH + H+ (R01773, EC 1.1.1.3). Catalysed by homoserine dehydrogenase: IM816_01190, IM816_13955. Alternatively: L-Homoserine + NADP+ <=> L-Aspartate 4-semialdehyde + NADPH + H+ (R01775, EC 1.1.1.3). Catalysed by homoserine dehydrogenase: IM816_01190, IM816_13955.
Step 4: L-Homoserine => O-Phospho-L-homoserine. ATP + L-Homoserine <=> ADP + O-Phospho-L-homoserine (R01771, EC 2.7.1.39). Catalysed by homoserine kinase: IM816_01185.
Step 5: O-Phospho-L-homoserine => L-Threonine. O-Phospho-L-homoserine + H2O <=> L-Threonine + Orthophosphate (R01466, EC 4.2.3.1). Catalysed by threonine synthase: thrC (IM816_01180).

Pentose phosphate pathway, non-oxidative phase, fructose-6P => ribose-5P (module M00007, complete in this genome):
Step 1: D-Fructose 6-phosphate + D-Glyceraldehyde 3-phosphate <=> D-Erythrose 4-phosphate + D-Xylulose 5-phosphate (R01067, EC 2.2.1.1). Catalysed by transketolase: tkt (IM816_14605).
Step 2: D-Erythrose 4-phosphate + D-Fructose 6-phosphate <=> Sedoheptulose 7-phosphate + D-Glyceraldehyde 3-phosphate. Sedoheptulose 7-phosphate + D-Glyceraldehyde 3-phosphate <=> D-Erythrose 4-phosphate + D-Fructose 6-phosphate (R08575, EC 2.2.1.2). Catalysed by transaldolase: tal (IM816_16910).
Step 3: Sedoheptulose 7-phosphate + D-Glyceraldehyde 3-phosphate <=> D-Ribose 5-phosphate + D-Xylulose 5-phosphate (R01641, EC 2.2.1.1). Catalysed by transketolase: tkt.
Step 4: D-Xylulose 5-phosphate <=> D-Ribulose 5-phosphate. D-Ribulose 5-phosphate <=> D-Xylulose 5-phosphate (R01529, EC 5.1.3.1). Catalysed by ribulose-phosphate 3-epimerase: rpe (IM816_02415).
Step 5: D-Ribulose 5-phosphate <=> D-Ribose 5-phosphate. D-Ribose 5-phosphate <=> D-Ribulose 5-phosphate (R01056, EC 5.3.1.6). Catalysed by ribose 5-phosphate isomerase A: rpiA (IM816_02095).

Citrate cycle, first carbon oxidation, oxaloacetate => 2-oxoglutarate (module M00010, complete in this genome):
Step 1: Oxaloacetate + Acetyl-CoA => Citrate. Citrate + CoA <=> Acetyl-CoA + H2O + Oxaloacetate (R00351, EC 2.3.3.1, 2.3.3.5). Catalysed by citrate synthase: IM816_16140; 2-methylcitrate synthase: prpC (IM816_04090).
Step 2: Citrate => Isocitrate. Citrate <=> cis-Aconitate + H2O (R01325, EC 4.2.1.3). Catalysed by aconitate hydratase: acnA (IM816_05530). Then: Isocitrate <=> cis-Aconitate + H2O (R01900, EC 4.2.1.3). Catalysed by aconitate hydratase: acnA. Alternatively: Citrate <=> Isocitrate (R01324, EC 4.2.1.3). Catalysed by aconitate hydratase: acnA.
Step 3: Isocitrate => 2-Oxoglutarate. Isocitrate + NADP+ <=> Oxalosuccinate + NADPH + H+ (R01899, EC 1.1.1.42). Catalysed by isocitrate dehydrogenase: IM816_01450. Then: Oxalosuccinate <=> 2-Oxoglutarate + CO2 (R00268, EC 1.1.1.42). Catalysed by isocitrate dehydrogenase: IM816_01450. Alternatively: Isocitrate + NADP+ <=> 2-Oxoglutarate + CO2 + NADPH + H+ (R00267, EC 1.1.1.42). Catalysed by isocitrate dehydrogenase: IM816_01450. Alternatively: Isocitrate + NAD+ <=> 2-Oxoglutarate + CO2 + NADH + H+ (R00709, EC 1.1.1.41). Catalysed by isocitrate dehydrogenase (NAD+): IM816_10950.

Phenylalanine biosynthesis, chorismate => phenylpyruvate => phenylalanine (module M00024, complete in this genome):
Step 1: Chorismate <=> Prephenate (R01715, EC 5.4.99.5). Catalysed by chorismate mutase / prephenate dehydratase: pheA (IM816_05585).
Step 2: Prephenate => Phenylpyruvate. Prephenate <=> Phenylpyruvate + H2O + CO2 (R01373, EC 4.2.1.51). Catalysed by chorismate mutase / prephenate dehydratase: pheA.
Step 3: Phenylpyruvate => L-Phenylalanine. L-Phenylalanine + 2-Oxoglutarate <=> Phenylpyruvate + L-Glutamate (R00694, EC 2.6.1.1, 2.6.1.57, 2.6.1.9). Catalysed by aspartate aminotransferase: IM816_07050; histidinol-phosphate aminotransferase: hisC, IM816_05590; aromatic-amino-acid transaminase: IM816_17180.

Proline biosynthesis, glutamate => proline (module M00015, complete in this genome):
Step 1: L-Glutamate => L-Glutamyl 5-phosphate. ATP + L-Glutamate <=> ADP + L-Glutamyl 5-phosphate (R00239, EC 2.7.2.11). Catalysed by glutamate 5-kinase: proB (IM816_11925).
Step 2: L-Glutamyl 5-phosphate => L-Glutamate 5-semialdehyde. L-Glutamate 5-semialdehyde + Orthophosphate + NADP+ <=> L-Glutamyl 5-phosphate + NADPH + H+ (R03313, EC 1.2.1.41). Catalysed by glutamate-5-semialdehyde dehydrogenase: IM816_11920.
Step 3: L-Glutamate 5-semialdehyde => (S)-1-Pyrroline-5-carboxylate. L-Glutamate 5-semialdehyde <=> (S)-1-Pyrroline-5-carboxylate + H2O (R03314). Non-enzymatic.
Step 4: (S)-1-Pyrroline-5-carboxylate => L-Proline. L-Proline + NADP+ <=> (S)-1-Pyrroline-5-carboxylate + NADPH + H+ (R01251, EC 1.5.1.2). Catalysed by pyrroline-5-carboxylate reductase: IM816_13180.

Cysteine biosynthesis, homocysteine + serine => cysteine (module M00338, complete in this genome):
Step 1: L-Serine + L-Homocysteine => L-Cystathionine. L-Serine + L-Homocysteine <=> L-Cystathionine + H2O (R01290, EC 4.2.1.22). Catalysed by cystathionine beta-synthase: IM816_14550.
Step 2: L-Cystathionine => L-Cysteine. L-Cystathionine + H2O <=> L-Cysteine + Ammonia + 2-Oxobutanoate (R01001, EC 4.4.1.1). Catalysed by cystathionine gamma-lyase: IM816_14495.

Methionine biosynthesis, aspartate => homoserine => methionine (module M00017, partly present):
Step 1: L-Aspartate => 4-Phospho-L-aspartate. Reaction R00480 (IM816_03470), as in step 1 of module M00016.
Step 2: 4-Phospho-L-aspartate => L-Aspartate 4-semialdehyde. Reaction R02291 (IM816_06725), as in step 2 of module M00016.
Step 3: L-Aspartate 4-semialdehyde => L-Homoserine. Reaction R01773 (IM816_01190, IM816_13955), as in step 3 of module M00018. Alternatively: Reaction R01775 (IM816_01190, IM816_13955), as in step 3 of module M00018.
Step 4: L-Homoserine => O-Succinyl-L-homoserine. Succinyl-CoA + L-Homoserine <=> CoA + O-Succinyl-L-homoserine (R01777, EC 2.3.1.46). Catalysed by homoserine O-acetyltransferase/O-succinyltransferase: IM816_07625, IM816_13965.
Step 5: O-Succinyl-L-homoserine => L-Cystathionine. O-Succinyl-L-homoserine + L-Cysteine <=> L-Cystathionine + Succinate (R03260, EC 2.5.1.48). Catalysed by cystathionine gamma-synthase: metB (IM816_13960).
Step 6: From the product of step 3: L-Homoserine => O-Phospho-L-homoserine. Reaction R01771 (IM816_01185), as in step 4 of module M00018.
Step 7: O-Phospho-L-homoserine => L-Cystathionine. Reaction R13363. No gene is listed for this step.
Step 8: L-Cystathionine => L-Homocysteine. Reaction R01286. No gene is listed for this step.
Step 9: L-Homocysteine => L-Methionine. 5-Methyltetrahydrofolate + L-Homocysteine <=> Tetrahydrofolate + L-Methionine (R00946, EC 2.1.1.13). Catalysed by 5-methyltetrahydrofolate--homocysteine methyltransferase: IM816_12640, metH (IM816_12645).

Arginine biosynthesis, glutamate => acetylcitrulline => arginine (module M00845, partly present):
Step 1: L-Glutamate => N-Acetyl-L-glutamate. Acetyl-CoA + L-Glutamate <=> CoA + N-Acetyl-L-glutamate (R00259, EC 2.3.1.1). Catalysed by bifunctional N-acetylglutamate synthase/kinase: IM816_11940.
Step 2: N-Acetyl-L-glutamate => N-Acetyl-L-glutamate 5-phosphate. ATP + N-Acetyl-L-glutamate <=> ADP + N-Acetyl-L-glutamate 5-phosphate (R02649, EC 2.7.2.8). Catalysed by bifunctional N-acetylglutamate synthase/kinase: IM816_11940.
Step 3: N-Acetyl-L-glutamate 5-phosphate => N-Acetyl-L-glutamate 5-semialdehyde. N-Acetyl-L-glutamate 5-semialdehyde + Orthophosphate + NADP+ <=> N-Acetyl-L-glutamate 5-phosphate + NADPH + H+ (R03443, EC 1.2.1.38). Catalysed by N-acetyl-gamma-glutamyl-phosphate reductase: IM816_11935.
Step 4: N-Acetyl-L-glutamate 5-semialdehyde => N-Acetylornithine. N-Acetylornithine + 2-Oxoglutarate <=> N-Acetyl-L-glutamate 5-semialdehyde + L-Glutamate (R02283, EC 2.6.1.11). Catalysed by acetylornithine/N-succinyldiaminopimelate aminotransferase: IM816_15875.
Step 5: N-Acetylornithine + Carbamoyl phosphate => N-Acetyl-L-citrulline. Carbamoyl phosphate + N-Acetylornithine <=> Orthophosphate + N-Acetyl-L-citrulline (R07245, EC 2.1.3.9). Catalysed by N-acetylornithine carbamoyltransferase: IM816_11950.
Step 6: N-Acetyl-L-citrulline => L-Citrulline. Reaction R09107. No gene is listed for this step.
Step 7: L-Citrulline + L-Aspartate => N-(L-Arginino)succinate. ATP + L-Citrulline + L-Aspartate <=> AMP + Diphosphate + N-(L-Arginino)succinate (R01954, EC 6.3.4.5). Catalysed by argininosuccinate synthase: IM816_11945.
Step 8: N-(L-Arginino)succinate => L-Arginine + Fumarate. N-(L-Arginino)succinate <=> Fumarate + L-Arginine (R01086, EC 4.3.2.1). Catalysed by argininosuccinate lyase: argH (IM816_11930).

Isoleucine biosynthesis, pyruvate => 2-oxobutanoate (module M00535, partly present):
Step 1: Pyruvate => (R)-2-Methylmalate. Reaction R07399. No gene is listed for this step.
Step 2: (R)-2-Methylmalate => 2-Methylmaleate. (R)-2-Methylmalate <=> 2-Methylmaleate + H2O (R03896, EC 4.2.1.35). Catalysed by 3-isopropylmalate/(R)-2-methylmalate dehydratase large subunit: leuC (IM816_01160); 3-isopropylmalate/(R)-2-methylmalate dehydratase small subunit: leuD (IM816_01155).
Step 3: 2-Methylmaleate => D-erythro-3-Methylmalate. 2-Methylmaleate + H2O <=> D-erythro-3-Methylmalate (R03898, EC 4.2.1.35). Catalysed by 3-isopropylmalate/(R)-2-methylmalate dehydratase large subunit: leuC; 3-isopropylmalate/(R)-2-methylmalate dehydratase small subunit: leuD.
Step 4: D-erythro-3-Methylmalate => 2-Oxobutanoate. 2-Oxobutanoate + CO2 + NADH + H+ <=> D-erythro-3-Methylmalate + NAD+ (R00994, EC 1.1.1.85). Catalysed by 3-isopropylmalate dehydrogenase: leuB (IM816_01150).

Serine biosynthesis, glycerate-3P => serine (module M00020, partly present):
Step 1: 3-Phospho-D-glycerate <=> 3-Phosphonooxypyruvate. 3-Phospho-D-glycerate + NAD+ <=> 3-Phosphonooxypyruvate + NADH + H+ (R01513, EC 1.1.1.95). Catalysed by D-3-phosphoglycerate dehydrogenase / 2-oxoglutarate reductase: serA (IM816_05045).
Step 2: 3-Phosphonooxypyruvate <=> O-Phospho-L-serine. O-Phospho-L-serine + 2-Oxoglutarate <=> 3-Phosphonooxypyruvate + L-Glutamate (R04173, EC 2.6.1.52). Catalysed by phosphoserine aminotransferase: serC (IM816_05580).
Step 3: O-Phospho-L-serine => L-Serine. Reaction R00582. No gene is listed for this step.

Further reactions:
* L-Threonine => 2-Oxobutanoate. L-Threonine <=> 2-Oxobutanoate + Ammonia (R00996, EC 4.3.1.19). Catalysed by threonine dehydratase: IM816_01055.
* L-Methionine => S-Adenosyl-L-methionine. Orthophosphate + Diphosphate + S-Adenosyl-L-methionine <=> ATP + L-Methionine + H2O (R00177, EC 2.5.1.6). Catalysed by S-adenosylmethionine synthetase: IM816_15565.
* L-Arginine => L-Ornithine + Urea. L-Arginine + H2O <=> L-Ornithine + Urea (R00551, EC 3.5.3.1). Catalysed by arginase: rocF (IM816_14715).
* D-Fructose 6-phosphate <=> D-Fructose 1,6-bisphosphate. ATP + D-Fructose 6-phosphate <=> ADP + D-Fructose 1,6-bisphosphate (R00756, EC 2.7.1.11). Catalysed by ATP-dependent phosphofructokinase / diphosphate-dependent phosphofructokinase: IM816_15905.
* D-Fructose 1,6-bisphosphate <=> D-Glyceraldehyde 3-phosphate. D-Fructose 1,6-bisphosphate <=> Glycerone phosphate + D-Glyceraldehyde 3-phosphate (R01068, EC 4.1.2.13). Catalysed by fructose-bisphosphate aldolase, class I: IM816_14620.
* 3-(4-Hydroxyphenyl)pyruvate => L-Tyrosine. L-Tyrosine + 2-Oxoglutarate <=> 3-(4-Hydroxyphenyl)pyruvate + L-Glutamate (R00734, EC 2.6.1.1, 2.6.1.57, 2.6.1.9). Catalysed by aspartate aminotransferase: IM816_07050; histidinol-phosphate aminotransferase: hisC, IM816_05590; aromatic-amino-acid transaminase: IM816_17180.
* Prephenate => L-Arogenate. Oxaloacetate + L-Arogenate <=> L-Aspartate + Prephenate (R01731, EC 2.6.1.57). Catalysed by aromatic-amino-acid transaminase: IM816_17180.
* L-Arogenate => L-Phenylalanine. L-Arogenate <=> L-Phenylalanine + H2O + CO2 (R00691, EC 4.2.1.51). Catalysed by chorismate mutase / prephenate dehydratase: pheA.
* D-Ribose 5-phosphate => 5-Phospho-alpha-D-ribose 1-diphosphate. ATP + D-Ribose 5-phosphate <=> AMP + 5-Phospho-alpha-D-ribose 1-diphosphate (R01049, EC 2.7.6.1). Catalysed by ribose-phosphate pyrophosphokinase: IM816_03710.
* 3-Methyl-2-oxobutanoic acid => alpha-Isopropylmalate. alpha-Isopropylmalate + CoA <=> Acetyl-CoA + 3-Methyl-2-oxobutanoic acid + H2O (R01213, EC 2.3.3.13). Catalysed by 2-isopropylmalate synthase: IM816_01170.
* alpha-Isopropylmalate => (2R,3S)-3-Isopropylmalate. (2R,3S)-3-Isopropylmalate <=> alpha-Isopropylmalate (R10170, EC 4.2.1.33). Catalysed by 3-isopropylmalate/(R)-2-methylmalate dehydratase large subunit: leuC; 3-isopropylmalate/(R)-2-methylmalate dehydratase small subunit: leuD.
* (2R,3S)-3-Isopropylmalate => 4-Methyl-2-oxopentanoate. (2R,3S)-3-Isopropylmalate + NAD+ <=> 4-Methyl-2-oxopentanoate + CO2 + NADH + H+ (R10052, EC 1.1.1.85). Catalysed by 3-isopropylmalate dehydrogenase: leuB.
* L-Aspartate <=> Oxaloacetate. L-Aspartate + 2-Oxoglutarate <=> Oxaloacetate + L-Glutamate (R00355, EC 2.6.1.1). Catalysed by aspartate aminotransferase: IM816_07050.
* L-Aspartate => L-Asparagine. ATP + L-Aspartate + L-Glutamine + H2O <=> AMP + Diphosphate + L-Asparagine + L-Glutamate (R00578, EC 6.3.5.4). Catalysed by asparagine synthase (glutamine-hydrolysing): asnB (IM816_06355), asnB (IM816_08745), IM816_09130.
* L-Glutamate => L-Glutamine. ATP + L-Glutamate + Ammonia <=> ADP + Orthophosphate + L-Glutamine (R00253, EC 6.3.1.2). Catalysed by glutamine synthetase: glnA (IM816_18215).
* L-Glutamine => L-Glutamate. 2 L-Glutamate + NADP+ <=> L-Glutamine + 2-Oxoglutarate + NADPH + H+ (R00114, EC 1.4.1.13). Catalysed by glutamate synthase (NADPH) large chain: gltB (IM816_01955); glutamate synthase (NADPH) small chain: IM816_01960.
* L-Threonine <=> Glycine. L-Threonine <=> Glycine + Acetaldehyde (R00751, EC 4.1.2.48). Catalysed by threonine aldolase: ltaE (IM816_01400).
* Glycine <=> L-Serine. 5,10-Methylenetetrahydrofolate + Glycine + H2O <=> Tetrahydrofolate + L-Serine (R00945, EC 2.1.2.1). Catalysed by glycine hydroxymethyltransferase: IM816_03330.
* L-Serine => Pyruvate. L-Serine <=> Pyruvate + Ammonia (R00220, EC 4.3.1.17, 4.3.1.19). Catalysed by L-serine dehydratase: IM816_13940; threonine dehydratase: IM816_01055.
* 2-Oxoglutarate <=> L-Glutamate. L-Alanine + 2-Oxoglutarate <=> Pyruvate + L-Glutamate (R00258, EC 2.6.1.2). Catalysed by alanine-synthesizing transaminase: IM816_01580.
* (S)-1-Pyrroline-5-carboxylate => L-Proline. L-Proline + NAD+ <=> (S)-1-Pyrroline-5-carboxylate + NADH + H+ (R01248, EC 1.5.1.2). Catalysed by pyrroline-5-carboxylate reductase: IM816_13180.
* L-Phenylalanine => L-Tyrosine. Tetrahydrobiopterin + L-Phenylalanine + Oxygen <=> Dihydrobiopterin + L-Tyrosine + H2O (R01795, EC 1.14.16.1). Catalysed by phenylalanine-4-hydroxylase: IM816_18350.
* L-Histidinol => L-Histidine. L-Histidinol + 2 NAD+ + H2O <=> L-Histidine + 2 NADH + 2 H+ (R01158, EC 1.1.1.23). Catalysed by histidinol dehydrogenase: hisD.
* L-Leucine <=> 4-Methyl-2-oxopentanoate. L-Leucine + 2-Oxoglutarate <=> 4-Methyl-2-oxopentanoate + L-Glutamate (R01090, EC 2.6.1.42). Catalysed by branched-chain amino acid aminotransferase: IM816_01165, IM816_15645.

Modules complete in this genome:
* Valine/isoleucine biosynthesis, pyruvate => valine / 2-oxobutanoate => isoleucine (M00019)
* Shikimate pathway, phosphoenolpyruvate + erythrose-4P => chorismate (M00022)
* Tryptophan biosynthesis, chorismate => tryptophan (M00023)
* Phenylalanine biosynthesis, chorismate => phenylpyruvate => phenylalanine (M00024)
* Histidine biosynthesis, PRPP => histidine (M00026)
* Cysteine biosynthesis, homocysteine + serine => cysteine (M00338)
* Citrate cycle, first carbon oxidation, oxaloacetate => 2-oxoglutarate (M00010)
* Glycolysis, core module involving three-carbon compounds (M00002)
* PRPP biosynthesis, ribose-5P => PRPP (M00005)
* Pentose phosphate pathway, non-oxidative phase, fructose-6P => ribose-5P (M00007)
* Proline biosynthesis, glutamate => proline (M00015)
* Lysine biosynthesis, succinyl-DAP pathway, aspartate => lysine (M00016)
* Threonine biosynthesis, aspartate => homoserine => threonine (M00018)
* Isoleucine biosynthesis, threonine => 2-oxobutanoate => isoleucine (M00570)
* Leucine biosynthesis, 2-oxoisovalerate => 2-oxoisocaproate (M00432)
